Alternate Carbon source in an organism or community that the file does not name
Subsystem of iECO103_1326 (pascalaldo/bigg_models_data), a genome-scale metabolic model of an organism or community that the file does not name. It holds 4 reactions and 6 genes.
The model file names no subsystems; reactions are grouped by the subsystem or pathway that their identifiers have in BiGG, VMH, KEGG or MetaCyc, so a group may be only a fragment of its pathway.

1. raffinose hydrolase (RAFHpp), EC 3.2.1.26
   H2O + Raffinose => D-Fructose + Melibiose  (periplasm)
   Genes: ECO103_2888

2. D Galactosamine transport via PEPPyr periplasm (GALAMPTSpp)
   D Galactosamine [periplasm] + Phosphoenolpyruvate [cytosol] => D Galactosamine 6 phosphate [cytosol] + Pyruvate [cytosol]
   Genes: ECO103_3881 and ECO103_3885 and ECO103_3886 and ECO103_3887

3. N Acetyl D Galactosamine 6 phosphate isomerase (GALAM6PISO), EC 3.5.99, 5.3.1.-
   D Galactosamine 6 phosphate + H2O => Ammonium + D Tagatose 6 phosphate  (cytosol)
   Genes: ECO103_3888

4. D Galactosamine 6 phosphate isomerase (ACGAL6PISO)
   N Acetyl D galactosamine 6 phosphate + H2O => D Galactosamine 6 phosphate + Ammonium  (cytosol)
   Genes: ECO103_3888

Genes: ECO103_3888, ECO103_2888, ECO103_3881, ECO103_3885, ECO103_3886, ECO103_3887